One subsystem of 585530.3 (emmamglass/ProbioticsAndWomensHealth), a genome-scale metabolic model of Brevibacterium mcbrellneri ATCC 49030: 23 reactions and 31 genes.
The model file names no subsystems; reactions are grouped by the subsystem or pathway that their identifiers have in BiGG, VMH, KEGG or MetaCyc, so a group may be only a fragment of its pathway.
The model names genes by KEGG entries, such as bfd:NCTC4823_03387. These are probably homologs, not this organism's own genes.

reaction | equation | compartment | EC | gene rule | PMID
R09800 | Ectoine + H2O ⇌ (2S)-2-acetamido-4-aminobutanoate | cytosol | 3.5.4.44 | bfd:NCTC4823_03387 | -
Phosphoglycerate Dehydrogenase | NAD + 3-Phosphoglycerate ⇌ NADH + H+ + 3-Phosphonooxypyruvate | cytosol | 1.1.1.95 | tth:TT_C1209 or bri:FDF13_14055 | -
3Php Transaminase | phosphoserine + 2-Oxoglutarate ⇌ 3-Phosphonooxypyruvate + L-Glutamate | cytosol | 2.6.1.52 | blut:EW640_07725 | -
Glycine Transaminase | L-Glutamate + Glyoxalate ⇌ 2-Oxoglutarate + Glycine | cytosol | 2.6.1.4, 2.6.1.44 | melm:C7H73_00375 | -
5,10-Methylenetetrahydrofolate:glycine hydroxymethyltransferase | L-Serine + Tetrahydrofolate ⇌ H2O + Glycine + 5-10-Methylenetetrahydrofolate | cytosol | 2.1.2.1 | rgl:CS053_14505 or aji:C0Z10_10315 or blut:EW640_14580 | -
Glycine-Cleavage Complex (Lipoylprotein), Mitochondrial | Glycine + H+ + Lipoylprotein ⇌ S-Aminomethyldihydrolipoylprotein + CO2 | cytosol | 1.4.4.2 | bri:FDF13_02650 | -
S-Aminomethyldihydrolipoylprotein:(6S)-Tetrahydrofolate Aminomethyltransferase (Ammonia-Forming) | Tetrahydrofolate + S-Aminomethyldihydrolipoylprotein ⇌ NH3 + 5-10-Methylenetetrahydrofolate + Dihydrolipolprotein | cytosol | 2.1.2.10 | blut:EW640_12255 or hezz:EO776_03045 | -
dihydrolipoylprotein:NAD+ oxidoreductase | Dihydrolipolprotein + NAD ⇌ Lipoylprotein + NADH + H+ | cytosol | 1.8.1.4 | lic:LIC_11803 or bri:FDF13_10815 or tab:CIG75_08410 or dru:Desru_3401 or pbr:PB2503_08934 or sacg:FDZ84_01810 | -
Serine--Glyoxylate Aminotransferase | Glyoxalate + L-Serine ⇌ Hydroxypyruvate + Glycine | cytosol | 2.6.1.45 | melm:C7H73_00375 | -
Rxn0-5234.M.Chlamyexp.L-Allo-Threonine | L-Allothreonine ⇌ Glycine + Acetaldehyde | cytosol | 4.1.2.48, 4.1.2.49, 4.1.2.5 | cej:GC089_08835 | -
Threonine Aldolase | L-Threonine ⇌ Glycine + Acetaldehyde | cytosol | 4.1.2.5 | cej:GC089_08835 | -
Serine--Pyruvate Aminotransferase | Pyruvate + L-Serine ⇌ L-Alanine + Hydroxypyruvate | cytosol | 2.6.1.51 | melm:C7H73_00375 | -
L-O-Phosphoserine phosphohydrolase | H2O + phosphoserine → Phosphate + L-Serine | cytosol | 3.1.3.3 | bly:A2T55_09520 | -
L-Serine Ammonia-Lyase | L-Serine → NH3 + Pyruvate | cytosol | 4.2.1.13, 4.3.1.17, 4.3.1.19 | blut:EW640_12265 or blut:EW640_12810 or arx:ARZXY2_3025 | -
Tryptophan Synthase | L-Serine + Indoleglycerol phosphate ⇌ H2O + L-Tryptophan + Glyceraldehyde3-phosphate | cytosol | 4.2.1.20 | blin:BLSMQ_2174 or bly:A2T55_09795 | -
Homoserine Dehydrogenase | NAD + L-Homoserine ⇌ NADH + H+ + L-Aspartate4-semialdehyde | cytosol | 1.1.1.3 | bri:FDF13_09355 | -
Aspartate-Semialdehyde Dehydrogenase | 4-Phospho-L-aspartate + NADPH + H+ ⇌ L-Aspartate4-semialdehyde + NADP + Phosphate | cytosol | 1.2.1.11 | kci:CKCE_0405 or bri:FDF13_01310 | -
Homoserine Dehydrogenase | NADP + L-Homoserine ⇌ NADPH + H+ + L-Aspartate4-semialdehyde | cytosol | 1.1.1.3 | bri:FDF13_09355 | -
ATP:L-homoserine O-phosphotransferase | ATP + L-Homoserine → ADP + H+ + O-Phospho-L-homoserine | cytosol | 2.7.1.39 | blut:EW640_04780 | -
O-Phospho-L-homoserine phospho-lyase (adding water) | O-Phospho-L-homoserine + H2O → L-Threonine + Phosphate | cytosol | 4.2.3.1, 4.2.99.2 | blut:EW640_04785 | -
L-serine dehydratase | L-Threonine → NH3 + 2-Oxobutyrate | cytosol | 4.3.1.19 | blut:EW640_12810 | -
Aspartate Kinase | ATP + L-Aspartate ⇌ ADP + 4-Phospho-L-aspartate | cytosol | 2.7.2.4 | blut:EW640_13340 | -
Creatine amidinohydrolase | Creatine + H2O → Sarcosine + Urea | cytosol | 3.5.3.3 | rsq:Rsph17025_2498 | -

Genes: lic:LIC_11803, bri:FDF13_10815, tab:CIG75_08410, dru:Desru_3401, pbr:PB2503_08934, sacg:FDZ84_01810, blut:EW640_12265, blut:EW640_12810, arx:ARZXY2_3025, bfd:NCTC4823_03387, blut:EW640_04785, rgl:CS053_14505, aji:C0Z10_10315, blut:EW640_14580, blut:EW640_07725, blin:BLSMQ_2174, bly:A2T55_09795, tth:TT_C1209, bri:FDF13_14055, bri:FDF13_02650, blut:EW640_12255, hezz:EO776_03045, kci:CKCE_0405, bri:FDF13_01310, bly:A2T55_09520, melm:C7H73_00375, bri:FDF13_09355, blut:EW640_04780, blut:EW640_13340, rsq:Rsph17025_2498, cej:GC089_08835

Subsystem: Glycine, serine and threonine metabolism